One subsystem of EMBL GEMs Corynebacterium aurimucosum ATCC 700975, a genome-scale metabolic model of Corynebacterium aurimucosum ATCC 700975: 3 reactions and 1 gene.
The model file names no subsystems; reactions are grouped by the subsystem or pathway that their identifiers have in BiGG, VMH, KEGG or MetaCyc, so a group may be only a fragment of its pathway.

reaction | equation | compartment | EC | gene rule | PMID
Galactose 1 phosphate uridylyltransferase | Alpha-D-Galactose 1-phosphate + H+ + UTP <-> Diphosphate + UDPgalactose | cytosol | 2.7.7.64 | WP_012715111.1 | -
Beta-glucuronidase (tryptophanyl) | H2O + Tryptophanyl-beta-D-glucuronide -> D-Glucuronate + H+ + L-Tryptophan | cytosol | - | - | -
Glucuronosyltransferase (tryptophanyl) | L-Tryptophan + UDP-D-glucuronate <-> UDP + Tryptophanyl-beta-D-glucuronide | cytosol | - | - | -

Subsystem: Galactose metabolism